Cardiolipin Biosynthesis CL(i-13:0/i-19:0/i-18:0/18:2(9Z,11Z)) (SMP0059395, PW060334)

Organism: Homo sapiens
Category: Disease

Summary:
Cardiolipin (CL) is an important component of the inner mitochondrial membrane where it constitutes about 20% of the total lipid composition. It is essential for the optimal function of numerous enzymes that are involved in mitochondrial energy metabolism. (Wikipedia) Cardiolipin biosynthesis occurs mainly in the mitochondria, but there also exists an alternative synthesis route for CDP-diacylglycerol that takes place in the endoplasmic reticulum. This second route may supplement this pathway. All membrane-localized enzymes are coloured dark green in the image. First, dihydroxyacetone phosphate (or glycerone phosphate) from glycolysis is used by the cytosolic enzyme glycerol-3-phosphate dehydrogenase [NAD(+)] to synthesize sn-glycerol 3-phosphate. Second, the mitochondrial outer membrane enzyme glycerol-3-phosphate acyltransferase esterifies an acyl-group to the sn-1 position of sn-glycerol 3-phosphate to form 1-acyl-sn-glycerol 3-phosphate (lysophosphatidic acid or LPA). Third, the enzyme 1-acyl-sn-glycerol-3-phosphate acyltransferase converts LPA into phosphatidic acid (PA or 1,2-diacyl-sn-glycerol 3-phosphate) by esterifying an acyl-group to the sn-2 position of the glycerol backbone. PA is then transferred to the inner mitochondrial membrane to continue cardiolipin synthesis. Fourth, magnesium-dependent phosphatidate cytidylyltransferase catalyzes the conversion of PA into CDP-diacylglycerol. Fifth, CDP-diacylglycerol--glycerol-3-phosphate 3-phosphatidyltransferase synthesizes phosphatidylglycerophosphate (PGP). Sixth, phosphatidylglycerophosphatase and protein-tyrosine phosphatase dephosphorylates PGP to form phosphatidylglycerol (PG). Last, cardiolipin synthase catalyzes the synthesis of cardiolipin by transferring a phosphatidyl group from a second CDP-diacylglycerol to PG. It requires a divalent metal cation cofactor. Newly synthesized cardiolipins undergo remodeling, a process carried out by the enzyme tafazzin. A mutated tafazzin gene disrupts this post-synthetic remodeling and causes Barth syndrome (BTHS), an X-linked human disease (PMID: 16973164). BTHS patients seem to lack acyl specificity and consequently, many potential cardiolipin species can exist (PMID: 16226238).

Reactions and transport:
1. NADH + Dihydroxyacetone phosphate + Hydrogen Ion => NAD + Glycerol 3-phosphate; enzyme: Glycerol-3-phosphate dehydrogenase [NAD(+)], cytoplasmic (GPD1)
2. Isotridecanoyl-CoA + Glycerol 3-phosphate => Coenzyme A + LPA(i-13:0/0:0); enzyme: Glycerol-3-phosphate acyltransferase 1, mitochondrial (GPAM)
3. LPA(i-13:0/0:0) + Isononadecanoyl-CoA => Coenzyme A + PA(i-13:0/i-19:0); enzyme: 1-acyl-sn-glycerol-3-phosphate acyltransferase epsilon (AGPAT5)
4. Cytidine triphosphate + PA(i-13:0/i-19:0) => CDP-DG(i-13:0/i-19:0) + Pyrophosphate; enzyme: Phosphatidate cytidylyltransferase 2 (CDS2); EC 2.7.7.41
5. CDP-DG(i-13:0/i-19:0) + Glycerol 3-phosphate => PGP(i-13:0/i-19:0) + Cytidine monophosphate; enzyme: CDP-diacylglycerol--glycerol-3-phosphate 3-phosphatidyltransferase, mitochondrial (PGS1); EC 2.7.8.5
6. PGP(i-13:0/i-19:0) + Water => PG(i-13:0/i-19:0) + Phosphate; enzyme: Phosphatidylglycerophosphatase and protein-tyrosine phosphatase 1 (PTPMT1)
7. PG(i-13:0/i-19:0) + CDP-DG(i-18:0/18:2(9Z,11Z)) => Cytidine monophosphate + CL(i-13:0/i-19:0/i-18:0/18:2(9Z,11Z)); enzyme: Cardiolipin synthase (CRLS1)

Linked pathways:
Glycolysis via Dihydroxyacetone phosphate

Proteins:
Phosphatidate cytidylyltransferase 2 (CDS2, O95674); Cardiolipin synthase (CRLS1, Q9UJA2); CDP-diacylglycerol--glycerol-3-phosphate 3-phosphatidyltransferase, mitochondrial (PGS1, Q32NB8); Glycerol-3-phosphate acyltransferase 1, mitochondrial (GPAM, Q9HCL2); Glycerol-3-phosphate dehydrogenase [NAD(+)], cytoplasmic (GPD1, P21695); Phosphatidylglycerophosphatase and protein-tyrosine phosphatase 1 (PTPMT1, Q8WUK0); 1-acyl-sn-glycerol-3-phosphate acyltransferase epsilon (AGPAT5, Q9NUQ2)

Metabolites:
CDP-DG(i-13:0/i-19:0); CDP-DG(i-18:0/18:2(9Z,11Z)); CL(i-13:0/i-19:0/i-18:0/18:2(9Z,11Z)); Coenzyme A; Cytidine monophosphate; Cytidine triphosphate; Dihydroxyacetone phosphate; Glycerol 3-phosphate; Hydrogen Ion; Isononadecanoyl-CoA; Isotridecanoyl-CoA; LPA(i-13:0/0:0); NAD; NADH; PA(i-13:0/i-19:0); PG(i-13:0/i-19:0); PGP(i-13:0/i-19:0); Phosphate; Pyrophosphate; Water

References:
PMID 16678169, PMID 21173190, PMID 22409430, PMID 18238778, PMID 16460752, PMID 24549054, PMID 7772607, PMID 14702039, PMID 17974005